ROS detoxification in Bacillus mojavensis RO-H-1 = KCTC3706
Subsystem of AGORA 1.03 Bacillus mojavensis RO-H-1 = KCTC3706, a genome-scale metabolic model of Bacillus mojavensis RO-H-1 = KCTC3706. It holds 3 reactions and 12 genes.

1. Superoxide Dismutase, EC 1.15.1.1
   2 H+ + 2 superoxide => Hydrogen peroxide + O2  (cytosol)
   Genes: g.206745.CDS.3241 or g.206745.CDS.2287 or g.206745.CDS.2272

2. hydrogen peroxide reductase (thioredoxin), EC 1.11.1.15, 1.11.1.16
   Hydrogen peroxide + Reduced thioredoxin => 2 H2O + Oxidized thioredoxin  (cytosol)
   Genes: g.206745.CDS.532 or g.206745.CDS.3222 or g.206745.CDS.3310 or g.206745.CDS.3176

3. Hydrogen-Peroxide:Hydrogen-Peroxide Oxidoreductase Ec:1.11.1.6
   2 Hydrogen peroxide => 2 H2O + O2  (cytosol)
   Genes: (g.206745.CDS.790 or g.206745.CDS.1971 or g.206745.CDS.2858 or g.206745.CDS.3711 or g.206745.CDS.2163) or (g.206745.CDS.1971 or g.206745.CDS.790 or g.206745.CDS.2858 or g.206745.CDS.2163 or g.206745.CDS.3711)